# Inositol phosphate metabolism - Pasteurella multocida subsp. multocida Pm70
KEGG pathway pmu00562
Organism: Pasteurella multocida subsp. multocida Pm70 (Prokaryotes > Bacteria > other Gammaproteobacteria > Pasteurella)
Projected from a reference pathway through KEGG orthologs, so not all of it need apply to this organism.
Class: Metabolism > Carbohydrate metabolism

[Reactions]
  1D-myo-Inositol 3-phosphate => myo-Inositol. 1D-myo-Inositol 3-phosphate + H2O <=> myo-Inositol + Orthophosphate (R01187, EC 3.1.3.25). Catalysed by myo-inositol-1(or 4)-monophosphatase: suhB (PM0315).
  Inositol 1-phosphate => myo-Inositol. Inositol 1-phosphate + H2O <=> myo-Inositol + Orthophosphate (R01185, EC 3.1.3.25). Catalysed by myo-inositol-1(or 4)-monophosphatase: suhB.
  Glycerone phosphate => D-Glyceraldehyde 3-phosphate. D-Glyceraldehyde 3-phosphate <=> Glycerone phosphate (R01015, EC 5.3.1.1). Catalysed by triosephosphate isomerase (TIM): tpiA_1 (PM1311), tpiA_2 (PM1640).
  myo-Inositol 4-phosphate => myo-Inositol. myo-Inositol 4-phosphate + H2O <=> myo-Inositol + Orthophosphate (R01186, EC 3.1.3.25). Catalysed by myo-inositol-1(or 4)-monophosphatase: suhB.
